One subsystem of v4.1.2 (JBiaggi/GECKO), a genome-scale metabolic model of Yarrowia lipolytica: 40 reactions and 15 genes.

- 3.38427 prot_Q6CE87 [cytoplasm] + ATP [mitochondrion] + N-acetyl-L-glutamate [mitochondrion] => ADP [mitochondrion] + N-acetyl-L-gamma-glutamyl phosphate [mitochondrion]. acetylglutamate kinase (EC 1.2.1.38, 2.7.2.8), encoded by YALI0B17666g. Reaction included due to orthology and bidirectional BLAST with S. cerevisiae gene, added by getModelFromHomology
- 3.38427 prot_Q6CE87 [cytoplasm] + H+ [mitochondrion] + N-acetyl-L-gamma-glutamyl phosphate [mitochondrion] + NADPH [mitochondrion] => 2-acetamido-5-oxopentanoate [mitochondrion] + NADP(+) [mitochondrion] + phosphate [mitochondrion]. N-acetyl-g-glutamyl-phosphate reductase (EC 1.2.1.38, 2.7.2.8), encoded by YALI0B17666g. Reaction included due to orthology and bidirectional BLAST with S. cerevisiae gene, added by getModelFromHomology
- 0.157052 prot_Q6C846 [cytoplasm] + 2-acetamido-5-oxopentanoate [mitochondrion] + L-glutamate [mitochondrion] => 2-oxoglutarate [mitochondrion] + N(2)-acetyl-L-ornithine [mitochondrion]. acteylornithine transaminase (EC 2.6.1.11), encoded by YALI0D22847g. Reaction included due to orthology and bidirectional BLAST with S. cerevisiae gene, added by getModelFromHomology
- 2.49863 prot_Q6CA32 [cytoplasm] + 2-oxoglutarate [mitochondrion] + L-alanine [mitochondrion] => L-glutamate [mitochondrion] + pyruvate [mitochondrion]. L-alanine transaminase (EC 2.6.1.2), encoded by YALI0D06325g. Reaction included due to orthology and bidirectional BLAST with S. cerevisiae gene, added by getModelFromHomology
- 0.0197297 prot_Q6CFZ7 [cytoplasm] + L-glutamate [mitochondrion] + oxaloacetate [mitochondrion] => 2-oxoglutarate [mitochondrion] + L-aspartate [mitochondrion]. aspartate transaminase (EC 2.6.1.1), encoded by YALI0B02178g. PMID 1482685. Reaction included due to orthology with S. cerevisiae gene
- 0.0410524 prot_Q6CFZ7 [cytoplasm] + 2-oxoglutarate [mitochondrion] + erythro-4-hydroxy-L-glutamic acid [mitochondrion] => 4-hydroxy-2-oxoglutarate [mitochondrion] + L-glutamate [mitochondrion]. L-erythro-4-hydroxyglutamate:2-oxoglutarate aminotransferase (EC 2.6.1.1), encoded by YALI0B02178g. Reaction included due to orthology with S. cerevisiae gene
- 0.0195763 prot_Q6BZZ9 [cytoplasm] + L-glutamate [mitochondrion] + oxaloacetate [mitochondrion] => 2-oxoglutarate [mitochondrion] + L-aspartate [mitochondrion]. aspartate transaminase (EC 2.6.1.1), encoded by YALI0F29337g. PMID 1482685. Reaction included due to orthology with S. cerevisiae gene
- 0.0407333 prot_Q6BZZ9 [cytoplasm] + 2-oxoglutarate [mitochondrion] + erythro-4-hydroxy-L-glutamic acid [mitochondrion] => 4-hydroxy-2-oxoglutarate [mitochondrion] + L-glutamate [mitochondrion]. L-erythro-4-hydroxyglutamate:2-oxoglutarate aminotransferase (EC 2.6.1.1), encoded by YALI0F29337g. Reaction included due to orthology with S. cerevisiae gene
- 1.76119 prot_Q6CA32 [cytoplasm] + L-glutamate [mitochondrion] + pyruvate [mitochondrion] => 2-oxoglutarate [mitochondrion] + L-alanine [mitochondrion]. L-alanine transaminase (reversible) (EC 2.6.1.2), encoded by YALI0D06325g. Reaction included due to orthology and bidirectional BLAST with S. cerevisiae gene, added by getModelFromHomology
- 57.8927 prot_Q6C627 [cytoplasm] + acetyl-CoA [mitochondrion] + L-glutamate [mitochondrion] => CoA [mitochondrion] + H+ [mitochondrion] + N-acetyl-L-glutamate [mitochondrion]. N-acteylglutamate synthase (EC 2.3.1.1, 2.3.1.35), encoded by YALI0E13057g. Reaction included due to bidirectional BLAST with S. cerevisiae gene, added by getModelFromHomology
- 2.09867 prot_Q6C627 [cytoplasm] + L-glutamate [mitochondrion] + N(2)-acetyl-L-ornithine [mitochondrion] => N-acetyl-L-glutamate [mitochondrion] + ornithine [mitochondrion]. ornithine transacetylase (EC 2.3.1.1, 2.3.1.35), encoded by YALI0E13057g. Reaction included due to bidirectional BLAST with S. cerevisiae gene, added by getModelFromHomology
- 5.50535 prot_Q6CEM0 + 3 H+ + H2O + urea-1-carboxylic acid => 2 ammonium + 2 CO2 in the cytoplasm. allophanate hydrolase (EC 3.5.1.54, 6.3.4.6), encoded by YALI0B14619g.
- 0.111111 prot_Q6C6Q4 + 3 H+ + H2O + urea-1-carboxylic acid => 2 ammonium + 2 CO2 in the cytoplasm. allophanate hydrolase (EC 3.5.1.54, 6.3.4.6), encoded by YALI0E07271g.
- 0.263333 prot_Q6C3G2 + 3 H+ + H2O + urea-1-carboxylic acid => 2 ammonium + 2 CO2 in the cytoplasm. allophanate hydrolase (EC 3.5.1.54, 6.3.4.6), encoded by YALI0E35156g.
- 34.6492 prot_Q6C6P6 + H2O + L-arginine => ornithine + urea in the cytoplasm. arginase (EC 3.5.3.1), encoded by YALI0E07535g. Reaction included due to orthology and bidirectional BLAST with S. cerevisiae gene, added by getModelFromHomology
- 0.00295515 prot_Q6C924 + carbamoyl phosphate + ornithine => H+ + L-citrulline + phosphate in the cytoplasm. ornithine carbamoyltransferase (EC 2.1.3.3), encoded by YALI0D14894g. Reaction included due to orthology and bidirectional BLAST with S. cerevisiae gene, added by getModelFromHomology
- 0.787012 prot_standard + ATP + L-aspartate + L-citrulline => (N(omega)-L-arginino)succinic acid + AMP + diphosphate + H+ in the cytoplasm. argininosuccinate synthase (EC 6.3.4.5), no gene assigned. PMID 35347. Identified by MENECO to produce biomass components
- 0.00493496 prot_Q6C7P9 + (N(omega)-L-arginino)succinic acid => fumarate + L-arginine in the cytoplasm. argininosuccinate lyase (EC 4.3.2.1), encoded by YALI0D26367g. Reaction included due to orthology and bidirectional BLAST with S. cerevisiae gene, added by getModelFromHomology
- 0.00493496 prot_Q6C7P9 + fumarate + L-arginine => (N(omega)-L-arginino)succinic acid in the cytoplasm. argininosuccinate lyase (reversible) (EC 4.3.2.1), encoded by YALI0D26367g. Reaction included due to orthology and bidirectional BLAST with S. cerevisiae gene, added by getModelFromHomology
- 0.787012 prot_standard + (N(omega)-L-arginino)succinic acid + AMP + diphosphate + H+ => ATP + L-aspartate + L-citrulline in the cytoplasm. argininosuccinate synthase (reversible) (EC 6.3.4.5), no gene assigned. PMID 35347. Identified by MENECO to produce biomass components
- 0.0249413 prot_Q6CFZ7 + 2-oxoglutarate + L-aspartate => L-glutamate + oxaloacetate in the cytoplasm. aspartate transaminase (EC 2.6.1.1), encoded by YALI0B02178g. PMID 1859361. Reaction included due to bidirectional BLAST with S. cerevisiae gene, added by getModelFromHomology
- 0.0197297 prot_Q6CFZ7 + L-glutamate + oxaloacetate => 2-oxoglutarate + L-aspartate in the cytoplasm. aspartate transaminase (reversible) (EC 2.6.1.1), encoded by YALI0B02178g. PMID 1859361. Reaction included due to bidirectional BLAST with S. cerevisiae gene, added by getModelFromHomology
- 0.0247474 prot_Q6BZZ9 + 2-oxoglutarate + L-aspartate => L-glutamate + oxaloacetate in the cytoplasm. aspartate transaminase (EC 2.6.1.1), encoded by YALI0F29337g. PMID 1859361. Reaction included due to bidirectional BLAST with S. cerevisiae gene, added by getModelFromHomology
- 0.0195763 prot_Q6BZZ9 + L-glutamate + oxaloacetate => 2-oxoglutarate + L-aspartate in the cytoplasm. aspartate transaminase (reversible) (EC 2.6.1.1), encoded by YALI0F29337g. PMID 1859361. Reaction included due to bidirectional BLAST with S. cerevisiae gene, added by getModelFromHomology
- 0.000483867 prot_Q6C1A9 + 2-oxoglutarate + ammonium + H+ + NADPH => H2O + L-glutamate + NADP(+) in the cytoplasm. glutamate dehydrogenase (NADP) (EC 1.4.1.4), encoded by YALI0F17820g. Reaction included due to orthology and bidirectional BLAST with S. cerevisiae gene, added by getModelFromHomology
- 1.29872 prot_Q6C6H1 + H2O + L-glutamate + NAD => 2-oxoglutarate + ammonium + H+ + NADH in the cytoplasm. glutamate dehydrogenase (NAD) (EC 1.4.1.2), encoded by YALI0E09603g. PMID 14554197. Reaction included due to orthology and bidirectional BLAST with S. cerevisiae gene, added by getModelFromHomology
- 0.0410524 prot_Q6CFZ7 + 2-oxoglutarate + erythro-4-hydroxy-L-glutamic acid => 4-hydroxy-2-oxoglutarate + L-glutamate in the cytoplasm. L-erythro-4-hydroxyglutamate:2-oxoglutarate aminotransferase (EC 2.6.1.1), encoded by YALI0B02178g. Reaction included due to bidirectional BLAST with S. cerevisiae gene, added by getModelFromHomology
- 0.214606 prot_Q6C3E0 + ammonium + ATP + L-glutamate => ADP + H+ + L-glutamine + phosphate in the cytoplasm. glutamine synthetase (EC 6.3.1.2), encoded by YALI0F00506g. PMID 9611819. Reaction included due to bidirectional BLAST with S. cerevisiae gene, added by getModelFromHomology
- 0.0407333 prot_Q6BZZ9 + 2-oxoglutarate + erythro-4-hydroxy-L-glutamic acid => 4-hydroxy-2-oxoglutarate + L-glutamate in the cytoplasm. L-erythro-4-hydroxyglutamate:2-oxoglutarate aminotransferase (EC 2.6.1.1), encoded by YALI0F29337g. Reaction included due to bidirectional BLAST with S. cerevisiae gene, added by getModelFromHomology
- 5.50535 prot_Q6CEM0 + ATP + bicarbonate + urea => ADP + H+ + phosphate + urea-1-carboxylic acid in the cytoplasm. urea carboxylase (EC 3.5.1.54, 6.3.4.6), encoded by YALI0B14619g.
- 0.111111 prot_Q6C6Q4 + ATP + bicarbonate + urea => ADP + H+ + phosphate + urea-1-carboxylic acid in the cytoplasm. urea carboxylase (EC 3.5.1.54, 6.3.4.6), encoded by YALI0E07271g.
- 0.263333 prot_Q6C3G2 + ATP + bicarbonate + urea => ADP + H+ + phosphate + urea-1-carboxylic acid in the cytoplasm. urea carboxylase (EC 3.5.1.54, 6.3.4.6), encoded by YALI0E35156g.
- 0.0249413 prot_Q6CFZ7 [cytoplasm] + 2-oxoglutarate [peroxisome] + L-aspartate [peroxisome] => L-glutamate [peroxisome] + oxaloacetate [peroxisome]. aspartate transaminase (EC 2.6.1.1), encoded by YALI0B02178g. PMID 9288922. Reaction included due to bidirectional BLAST with S. cerevisiae gene, added by getModelFromHomology
- 0.0197297 prot_Q6CFZ7 [cytoplasm] + L-glutamate [peroxisome] + oxaloacetate [peroxisome] => 2-oxoglutarate [peroxisome] + L-aspartate [peroxisome]. aspartate transaminase (reversible) (EC 2.6.1.1), encoded by YALI0B02178g. PMID 9288922. Reaction included due to bidirectional BLAST with S. cerevisiae gene, added by getModelFromHomology
- 0.0247474 prot_Q6BZZ9 [cytoplasm] + 2-oxoglutarate [peroxisome] + L-aspartate [peroxisome] => L-glutamate [peroxisome] + oxaloacetate [peroxisome]. aspartate transaminase (EC 2.6.1.1), encoded by YALI0F29337g. PMID 9288922. Reaction included due to bidirectional BLAST with S. cerevisiae gene, added by getModelFromHomology
- 0.0195763 prot_Q6BZZ9 [cytoplasm] + L-glutamate [peroxisome] + oxaloacetate [peroxisome] => 2-oxoglutarate [peroxisome] + L-aspartate [peroxisome]. aspartate transaminase (reversible) (EC 2.6.1.1), encoded by YALI0F29337g. PMID 9288922. Reaction included due to bidirectional BLAST with S. cerevisiae gene, added by getModelFromHomology
- 0.0410524 prot_Q6CFZ7 [cytoplasm] + 2-oxoglutarate [peroxisome] + erythro-4-hydroxy-L-glutamic acid [peroxisome] => 4-hydroxy-2-oxoglutarate [peroxisome] + L-glutamate [peroxisome]. L-erythro-4-hydroxyglutamate:2-oxoglutarate aminotransferase (EC 2.6.1.1), encoded by YALI0B02178g. Reaction included due to bidirectional BLAST with S. cerevisiae gene, added by getModelFromHomology
- 0.0197297 prot_Q6CFZ7 [cytoplasm] + 3-(4-hydroxyphenyl)pyruvate [peroxisome] + L-glutamate [peroxisome] => 2-oxoglutarate [peroxisome] + L-tyrosine [peroxisome]. tyrosine transaminase (EC 2.6.1.1), encoded by YALI0B02178g. Reaction included due to bidirectional BLAST with S. cerevisiae gene, added by getModelFromHomology
- 0.0407333 prot_Q6BZZ9 [cytoplasm] + 2-oxoglutarate [peroxisome] + erythro-4-hydroxy-L-glutamic acid [peroxisome] => 4-hydroxy-2-oxoglutarate [peroxisome] + L-glutamate [peroxisome]. L-erythro-4-hydroxyglutamate:2-oxoglutarate aminotransferase (EC 2.6.1.1), encoded by YALI0F29337g. Reaction included due to bidirectional BLAST with S. cerevisiae gene, added by getModelFromHomology
- 0.0195763 prot_Q6BZZ9 [cytoplasm] + 3-(4-hydroxyphenyl)pyruvate [peroxisome] + L-glutamate [peroxisome] => 2-oxoglutarate [peroxisome] + L-tyrosine [peroxisome]. tyrosine transaminase (EC 2.6.1.1), encoded by YALI0F29337g. Reaction included due to bidirectional BLAST with S. cerevisiae gene, added by getModelFromHomology

Subsystem: Arginine biosynthesis